N-glycan degradation in Pseudomonas aeruginosa PAK
Subsystem of AGORA2 Pseudomonas aeruginosa PAK, a genome-scale metabolic model of Pseudomonas aeruginosa PAK, version 2.01. It holds 3 reactions and 3 genes.
Reactions are grouped by the subsystem they have in other AGORA2 strains.

1. CMP-N-acetylneuraminate:alpha-N-acetylneuraminyl-2,3-beta-D-galactoside alpha-2,8-N-acetylneuraminyltransferase
   CMP-N-acetyl-beta-neuraminate(2-) + alpha-N-acetylneuraminosyl-(2->3)-beta-D-galactosyl-(1->4)-beta-D-glucosylceramide(1-) <=> CMP + GD3 + H+  (cytoplasm)
   Genes: Y880_RS18455

2. CMP-N-acetylneuraminate:alpha-N-acetylneuraminyl-2,3-beta-D-galactoside alpha-2,8-N-acetylneuraminyltransferase
   alpha-N-Acetylneuraminyl-2,3-beta-D-galactosyl-R + CMP-N-acetyl-beta-neuraminate(2-) <=> alpha-N-Acetylneuraminyl-2,8-alpha-N-acetylneuraminyl-2,3-beta-D- galactosyl-R + CMP + H+  (cytoplasm)
   Genes: Y880_RS18455

3. UDP-alpha-D-galactose:D-galactosyl-(1->4)-beta-D-glucosyl-R 3-beta-galactosyltransferase
   D-Galactosyl-1,4-beta-D-glucosyl-R + UDP-D-galactose(2-) <=> D-Galactosyl-1,3-beta-D-galactosyl-1,4-beta-D-glucosyl-R + H+ + UDP  (cytoplasm)
   Genes: WP_003113865.1 or Y880_RS16370